One subsystem of Core_model_1_0_0_alpha (Subasree514/Flux_Simulations), a genome-scale metabolic model of an organism or community that the file does not name: 60 reactions.

1. GLUC1PURIDYLTRANS-RXN:UTP--glucose-1-phosphate uridylyltransferase, EC 2.7.7.9
   H+ + UTP + GLC-1-P ⇌ PPi + UDP_GLUCOSE  (plastid)

2. RXN-1223:UDP-sulfoquinovose synthase, EC 3.13.1.1
   UDP_GLUCOSE + Sulfite + H+ → H2O + UDP-SULFOQUINOVOSE  (plastid)

3. RXN-1224:UDP-sulfoquinovose synthase, EC 2.4.1.-
   1,2-Diacyl-sn-glycerol + UDP-SULFOQUINOVOSE → UDP + H+ + SULFOQUINOVOSYLDIACYLGLYCEROL  (plastid)

4. RXN-9514:3-oxoacyl-[acyl-carrier protein] reductase, EC 1.1.1.100
   Acetoacetyl_ACPs + H+ + NADPH → NADP + Beta 3 hydroxybutyryl ACPs  (plastid)

5. 4.2.1.58-RXN:Crotonoyl-[acyl-carrier protein] hydratase
   Beta 3 hydroxybutyryl ACPs ⇌ Crotonyl_ACPs + H2O  (plastid)

6. RXN-9657:Enoyl-[acyl-carrier protein] reductase (NADH), EC 1.3.1.9
   H+ + NADH + Crotonyl_ACPs → Butanoyl_ACPs + NAD  (plastid)

7. RXN-9516:3-oxoacyl-[acyl-carrier protein] synthase, EC 2.3.1.41
   MALONYL_ACP + Butanoyl_ACPs → ACP + CARBON-DIOXIDE + 3 oxo hexanoyl ACPs  (plastid)

8. RXN-9518:3-oxoacyl-[acyl-carrier protein] reductase, EC 1.1.1.100
   H+ + NADPH + 3 oxo hexanoyl ACPs → NADP + R 3 hydroxyhexanoyl ACPs  (plastid)

9. RXN-9520:3-hydroxydecanoyl-[acyl-carrier protein] dehydratase, EC 4.2.1.59
   R 3 hydroxyhexanoyl ACPs → H2O + Hex 2 enoyl ACPs  (plastid)

10. RXN-9658:Enoyl-[acyl-carrier protein] reductase (NADPH, B-specific), EC 1.3.1.9
   H+ + Hex 2 enoyl ACPs + NADH → Hexanoyl_ACPs + NAD  (plastid)

11. RXN-9523:3-oxoacyl-[acyl-carrier protein] synthase, EC 2.3.1.41
   MALONYL_ACP + Hexanoyl_ACPs → CARBON-DIOXIDE + ACP + 3 Oxo octanoyl ACPs  (plastid)

12. RXN-9524:3-oxoacyl-[acyl-carrier protein] reductase, EC 1.1.1.100
   H+ + NADPH + 3 Oxo octanoyl ACPs → NADP + 3 Hydroxy octanoyl ACPs  (plastid)

13. 4.2.1.59-RXN:3-hydroxyoctanoyl-[acyl-carrier protein] dehydratase
   3 Hydroxy octanoyl ACPs → 2 Octenoyl ACPs + H2O  (plastid)

14. RXN-9659:Enoyl-[acyl-carrier protein] reductase (NADPH, B-specific), EC 1.3.1.9
   2 Octenoyl ACPs + H+ + NADH → NAD + Octanoyl_ACPs  (plastid)

15. RXN-9527:3-oxoacyl-[acyl-carrier protein] synthase, EC 2.3.1.41
   Octanoyl_ACPs + MALONYL_ACP → ACP + CARBON-DIOXIDE + 3 oxo decanoyl ACPs  (plastid)

16. RXN-9528:3-oxoacyl-[acyl-carrier protein] reductase, EC 1.1.1.100
   3 oxo decanoyl ACPs + H+ + NADPH → Beta hydroxydecanoyl ACPs + NADP  (plastid)

17. RXN-9655:NIL, EC 4.2.1.59
   Beta hydroxydecanoyl ACPs → Trans D2 decenoyl ACPs + H2O  (plastid)

18. RXN-9660:Enoyl-[acyl-carrier protein] reductase (NADPH, B-specific), EC 1.3.1.9
   H+ + NADH + Trans D2 decenoyl ACPs → Decanoyl_ACPs + NAD  (plastid)

19. RXN-9531:3-oxoacyl-[acyl-carrier protein] synthase, EC 2.3.1.41
   MALONYL_ACP + Decanoyl_ACPs → 3 oxo dodecanoyl ACPs + CARBON-DIOXIDE + ACP  (plastid)

20. RXN-9532:3-oxoacyl-[acyl-carrier protein] reductase, EC 1.1.1.100
   3 oxo dodecanoyl ACPs + H+ + NADPH → NADP + R 3 hydroxydodecanoyl ACPs  (plastid)

21. RXN-9533:3-hydroxyoctanoyl-[acyl-carrier protein] dehydratase, EC 4.2.1.59
   R 3 hydroxydodecanoyl ACPs → H2O + Dodec 2 enoyl ACPs  (plastid)

22. RXN-9661:Enoyl-[acyl-carrier protein] reductase (NADPH, B-specific), EC 1.3.1.9
   H+ + Dodec 2 enoyl ACPs + NADH → NAD + Dodecanoyl_ACPs  (plastid)

23. RXN-9535:3-oxoacyl-[acyl-carrier protein] synthase, EC 2.3.1.41
   MALONYL_ACP + Dodecanoyl_ACPs → 3 oxo myristoyl ACPs + ACP + CARBON-DIOXIDE  (plastid)

24. RXN-9536:3-oxoacyl-[acyl-carrier protein] reductase, EC 1.1.1.100
   3 oxo myristoyl ACPs + H+ + NADPH → R 3 hydroxymyristoyl ACPs + NADP  (plastid)

25. RXN-9537:3-hydroxyoctanoyl-[acyl-carrier protein] dehydratase, EC 4.2.1.59
   R 3 hydroxymyristoyl ACPs → H2O + Tetradec 2 enoyl ACPs  (plastid)

26. RXN-9662:Enoyl-[acyl-carrier protein] reductase (NADPH, B-specific), EC 1.3.1.9
   Tetradec 2 enoyl ACPs + NADH + H+ → Myristoyl_ACPs + NAD  (plastid)

27. RXN-9539:3-oxoacyl-[acyl-carrier protein] synthase, EC 2.3.1.41
   Myristoyl_ACPs + MALONYL_ACP → CARBON-DIOXIDE + ACP + 3 oxo palmitoyl ACPs  (plastid)

28. RXN-9540:3-oxoacyl-[acyl-carrier protein] reductase, EC 1.1.1.100
   3 oxo palmitoyl ACPs + H+ + NADPH → NADP + R 3 Hydroxypalmitoyl ACPs  (plastid)

29. 4.2.1.61-RXN:a 3-hydroxypalmitoyl-[acyl-carrier protein] dehydratase
   R 3 Hydroxypalmitoyl ACPs → H2O + 2 Hexadecenoyl ACPs  (plastid)

30. RXN-9663:Enoyl-[acyl-carrier protein] reductase (NADPH, B-specific), EC 1.3.1.9
   2 Hexadecenoyl ACPs + NADH + H+ → Palmitoyl_ACPs + NAD  (plastid)

31. RXN-9549:NIL, EC 3.1.2.14
   Palmitoyl_ACPs + H2O → H+ + ACP + Palmitate  (plastid)

32. RXN-9632:3-ketoacyl-[acp] synthase, EC 2.3.1.41
   Palmitoyl_ACPs + MALONYL_ACP → CARBON-DIOXIDE + 3-oxo-stearoyl-ACPs + ACP  (plastid)

33. RXN-9633:3-oxoacyl-[acyl-carrier-protein] reductase, EC 1.1.1.100
   H+ + 3-oxo-stearoyl-ACPs + NADPH → NADP + R-3-hydroxystearoyl-ACPs  (plastid)

34. RXN-9634:3-hydroxyacyl-[acyl-carrier-protein] dehydratase, EC 4.2.1.59
   R-3-hydroxystearoyl-ACPs → Octadec-2-enoyl-ACPs + H2O  (plastid)

35. RXN-9635:Octadec-2-enoyl-ACP reductase [NADH], EC 1.3.1.9
   H+ + Octadec-2-enoyl-ACPs + NADH → NAD + Stearoyl-ACPs  (plastid)

36. RXN1G-368:3-ketoacyl-[acp] synthase, EC 2.3.1.41
   H+ + MALONYL-COA + Stearoyl-ACPs → 3-oxo-arachidoyl-ACPs + CO-A + CARBON-DIOXIDE  (plastid)

37. RXN1G-349:3-oxoacyl-[acyl-carrier-protein] reductase, EC 1.1.1.100
   3-oxo-arachidoyl-ACPs + H+ + NADPH → NADP + R-3-hydroxyarachidoyl-ACPs  (plastid)

38. RXN1G-320:3-hydroxyacyl-[acyl-carrier-protein] dehydratase, EC 4.2.1.59
   R-3-hydroxyarachidoyl-ACPs → trans-delta2-arachidoyl-ACPs + H2O  (plastid)

39. RXN1G-395:Trans-delta-2-arachidoyl ACP reductase [NADH], EC 1.3.1.9
   H+ + NADH + trans-delta2-arachidoyl-ACPs → NAD + Arachidoyl-ACPs  (plastid)

40. Arachidoyl-ACP desaturase
   2 Reduced_ferredoxins + Arachidoyl-ACPs + OXYGEN-MOLECULE + 2 H+ → 2 Oxidized_ferredoxins + Eicosenoyl-ACP + 2 H2O  (plastid)

41. gadoleic acid biosynthesis, EC 3.1.2.14
   H2O + Eicosenoyl-ACP → H+ + ACP + (9Z)-icos-9-enoate  (plastid)

42. RXN1G-445:3-ketoacyl-[acp] synthase, EC 2.3.1.41
   H+ + Arachidoyl-ACPs + MALONYL-COA → CARBON-DIOXIDE + 3-oxo-behenoyl-ACPs + CO-A  (plastid)

43. RXN1G-469:3-oxoacyl-[acyl-carrier-protein] reductase, EC 1.1.1.100
   3-oxo-behenoyl-ACPs + H+ + NADPH → R-3-hydroxybehenoyl-ACPs + NADP  (plastid)

44. RXN1G-363:3-hydroxyacyl-[acyl-carrier-protein] dehydratase, EC 4.2.1.59
   R-3-hydroxybehenoyl-ACPs → trans-delta2-behenoyl-ACPs + H2O  (plastid)

45. RXN1G-488:Trans-delta-2-behenoyl ACP reductase [NADH], EC 1.3.1.9
   trans-delta2-behenoyl-ACPs + H+ + NADH → NAD + Behenoyl-ACPs  (plastid)

46. docosanoate biosynthesis, EC 3.1.2.14
   H2O + Behenoyl-ACPs → DOCOSANOATE + H+ + ACP  (plastid)

47. arachidate biosynthesis, EC 3.1.2.14
   H2O + Arachidoyl-ACPs → H+ + ACP + ARACHIDIC_ACID  (plastid)

48. RXN-7903:stearoyl-ACP desaturase
   Stearoyl-ACPs + 2 Reduced_ferredoxins + OXYGEN-MOLECULE + 2 H+ → 2 Oxidized_ferredoxins + Oleoyl-ACPs + 2 H2O  (plastid)

49. 3.1.2.14-RXN:Oleoyl-ACP hydrolase
   Oleoyl-ACPs + H2O → H+ + ACP + oleate  (plastid)

50. Oleoyl-ACP desaturase
   Oleoyl-ACPs + 2 Reduced_ferredoxins + OXYGEN-MOLECULE + 2 H+ → Octadecadienoyl-ACP + 2 Oxidized_ferredoxins + 2 H2O  (plastid)

51. Octadecadienoyl-ACP desaturase
   Octadecadienoyl-ACP + 2 Reduced_ferredoxins + OXYGEN-MOLECULE + 2 H+ → Octadecatrienoyl-ACP + 2 Oxidized_ferredoxins + 2 H2O  (plastid)

52. Octadecatrienoyl-ACP hydrolase, EC 3.1.2.14
   Octadecatrienoyl-ACP + H2O → H+ + ACP + LINOLENIC_ACID  (plastid)

53. Octadecadienoyl-ACP hydrolase, EC 3.1.2.14
   Octadecadienoyl-ACP + H2O → H+ + ACP + Octadecadienoate  (plastid)

54. RXN-9548:stearoyl ACP hydrolase, EC 3.1.2.14
   H2O + Stearoyl-ACPs → H+ + ACP + STEARIC-ACID  (plastid)

55. palmitoyl-ACP desaturase
   Palmitoyl_ACPs + 2 Reduced_ferredoxins + OXYGEN-MOLECULE + 2 H+ → Palmitoleoyl-ACP + 2 Oxidized_ferredoxins + 2 H2O  (plastid)

56. hexadecenoate_biosynthesis_p, EC 3.1.2.14
   H2O + Palmitoleoyl-ACP → H+ + ACP + palmitoleate  (plastid)

57. palmitoleoyl-ACP desaturase
   Palmitoleoyl-ACP + 2 Reduced_ferredoxins + OXYGEN-MOLECULE + 2 H+ → 2 Oxidized_ferredoxins + hexadecadienoate ACP + 2 H2O  (plastid)

58. hexadecadienoate ACP desaturase
   hexadecadienoate ACP + 2 Reduced_ferredoxins + OXYGEN-MOLECULE + 2 H+ → hexadecatrienoate ACP + 2 Oxidized_ferredoxins + 2 H2O  (plastid)

59. hexadecatrienoate biosynthesis, EC 3.1.2.14
   H2O + hexadecatrienoate ACP → H+ + ACP + (7Z,10Z,13Z)-hexadeca-7,10,13-trienoate  (plastid)

60. hexadecadienoate biosynthesis, EC 3.1.2.14
   hexadecadienoate ACP + H2O → H+ + ACP + (9Z,12E)-hexadeca-9,12-dienoate  (plastid)

Subsystem: Fatty Acid Biosynthesis